AGORA2 Streptococcus agalactiae CCUG 29376: NAD metabolism
Organism: Streptococcus agalactiae CCUG 29376
14 reactions and 16 genes.

- ATP + Nicotinamide adenine dinucleotide => ADP + proton + Nicotinamide adenine dinucleotide phosphate in the cytosol. NAD Kinase (EC 2.7.1.23), encoded by SAG0055_RS118375.
- dTTP + Nicotinamide adenine dinucleotide => dTDP + proton + Nicotinamide adenine dinucleotide phosphate in the cytosol. NAD kinase (dTTP) (EC 2.7.1.23), encoded by SAG0055_RS118375.
- ATP + proton + NMN => Nicotinamide adenine dinucleotide + Diphosphate in the cytosol. nicotinamide-nucleotide adenylyltransferase (EC 2.7.7.1, 2.7.7.18), encoded by SAG0055_RS114110.
- ADP + proton + NMN => ATP + N-Ribosylnicotinamide in the cytosol. NMN phosphatase (EC 3.1.3.2), encoded by SAG0055_RS117925.
- hydrogenphosphate + N-Ribosylnicotinamide <=> proton + Nicotinamide + alpha-D-Ribose 1-phosphate in the cytosol. Purine-Nucleoside Phosphorylase (EC 2.4.2.-, 2.4.2.1), encoded by (SAG0055_RS118810 or SAG0055_RS118820) or SAG0055_RS118820 or (deoD or WP_000173383.1).
- Water + Nicotinamide => Nicotinate + Ammonium in the cytosol. nicotinamidase (EC 3.5.1.19), encoded by SAG0055_RS114050.
- proton + Nicotinate + 5-Phospho-alpha-D-ribose 1-diphosphate => Nicotinate D-ribonucleotide + Diphosphate in the cytosol. NAPRTase (EC 2.4.2.11), encoded by QOR44_RS01680 or SAG0055_RS115375.
- ATP + proton + Nicotinate D-ribonucleotide => Deamino-NAD+ + Diphosphate in the cytosol. Nicotinate-Nucleotide Adenylyltransferase (EC 2.7.7.1, 2.7.7.18), encoded by 1105255.3.1666_4.peg.
- ATP + Deamino-NAD+ + Ammonium => AMP + proton + Nicotinamide adenine dinucleotide + Diphosphate in the cytosol. NAD synthase (nh3) (EC 6.3.1.5, 6.3.5.1), encoded by 1105255.3.1412.peg.
- ATP + Deamino-NAD+ + L-glutamine + Water => AMP + L-glutamate + proton + Nicotinamide adenine dinucleotide + Diphosphate in the cytosol. NAD Synthase (Glutamine-Hydrolysing) (EC 6.3.5.1), encoded by WP_001042263.1.
- 5,6-Dimethylbenzimidazole + Nicotinate D-ribonucleotide => N1-(5-Phospho-alpha-D-ribosyl)-5,6-dimethylbenzimidazole + proton + Nicotinate in the cytosol. Nicotinate-nucleotide dimethylbenzimidazole phosphoribosyltransferase (EC 2.4.2.21), no gene assigned.
- proton + Nicotinate + alpha-D-Ribose 1-phosphate <=> Nicotinate D-ribonucleoside + hydrogenphosphate in the cytosol. nucleotide phosphatase (EC 2.4.2.1), encoded by (SAG0055_RS118810 or SAG0055_RS118820) or (deoD or WP_000173383.1).
- Water + Nicotinate D-ribonucleotide => Nicotinate D-ribonucleoside + hydrogenphosphate in the cytosol. Nicotinate D-Ribonucleotide Phosphohydrolase (EC 3.1.3.-, 3.1.3.5), encoded by SAG0055_RS121655.
- Hydrogen peroxide + proton + Nicotinamide adenine dinucleotide - reduced => 2 Water + Nicotinamide adenine dinucleotide in the cytosol. NADH peroxidase, encoded by (SAG0055_RS119075 or SAG0055_RS115470) or (SAG0055_RS115470 or SAG0055_RS119075).

Genes: SAG0055_RS118375, 1105255.3.1412.peg, WP_001042263.1, QOR44_RS01680, SAG0055_RS115375, SAG0055_RS114110, SAG0055_RS117925, SAG0055_RS114050, 1105255.3.1666_4.peg, SAG0055_RS118810, SAG0055_RS118820, deoD, WP_000173383.1, SAG0055_RS119075, SAG0055_RS115470, SAG0055_RS121655